One subsystem of model_saz_final (SophiaSantos/DesignOptimizationMicrobialCommunities), a genome-scale metabolic model of an organism or community that the file does not name: 11 reactions and 8 genes.

1. L-Arginine => Agmatine + CO2, EC 5.1.1.9
   L-Arginine => Agmatine + CO2  (cytoplasmic)
   KEGG R00566

2. Agmatine + H2O => N-Carbamoylputrescine + Ammonia, EC 3.5.3.12
   Agmatine + H2O => N-Carbamoylputrescine + Ammonia  (cytoplasmic)
   Genes: WP_012674385
   KEGG R01416

3. N-Carbamoylputrescine + H2O => Putrescine + CO2 + Ammonia, EC 3.5.1.53
   N-Carbamoylputrescine + H2O => Putrescine + Ammonia + CO2  (cytoplasmic)
   Genes: SULAZ_1582
   KEGG R01152

4. Putrescine + 2-Oxoglutarate <=> 4-Aminobutyraldehyde + L-Glutamate, EC 2.6.1.29, 2.6.1.82
   Putrescine + 2-Oxoglutarate <=> 4-Aminobutyraldehyde + L-Glutamate  (cytoplasmic)
   Genes: SULAZ_0736
   KEGG R01155

5. ATP + L-Glutamate <=> ADP + L-Glutamyl 5-phosphate, EC 2.7.2.11
   ATP + L-Glutamate <=> ADP + L-Glutamyl 5-phosphate  (cytoplasmic)
   Genes: proB [SULAZ_1421]
   KEGG R00239

6. L-Glutamyl 5-phosphate + NADPH + H+ => L-Glutamate 5-semialdehyde + Orthophosphate + NADP+, EC 1.2.1.41
   NADPH + L-Glutamyl 5-phosphate + H+ => L-Glutamate 5-semialdehyde + NADP+ + Orthophosphate  (cytoplasmic)
   Genes: proA [SULAZ_1026]
   KEGG R03313

7. L-Glutamate 5-semialdehyde <=> (S)-1-Pyrroline-5-carboxylate + H2O
   L-Glutamate 5-semialdehyde <=> (S)-1-Pyrroline-5-carboxylate + H2O  (cytoplasmic)
   KEGG R03314

8. (S)-1-Pyrroline-5-carboxylate + NADPH + H+ => L-Proline + NADP+, EC 1.5.1.2
   NADPH + (S)-1-Pyrroline-5-carboxylate + H+ => NADP+ + L-Proline  (cytoplasmic)
   Genes: proC [SULAZ_1638]
   KEGG R01251

9. (S)-1-Pyrroline-5-carboxylate + NADH + H+ => L-Proline + NAD+, EC 1.5.1.2
   (S)-1-Pyrroline-5-carboxylate + NADH + H+ => NAD+ + L-Proline  (cytoplasmic)
   Genes: proC [SULAZ_1638]
   KEGG R01248

10. S-Adenosylmethioninamine + Putrescine <=> 5'-Methylthioadenosine + Spermidine, EC 2.5.1.16
   Putrescine + S-Adenosylmethioninamine <=> Spermidine + 5'-Methylthioadenosine + H+  (cytoplasmic)
   Genes: speE [SULAZ_0709]
   KEGG R01920

11. S-Adenosyl-L-methionine + H+ => S-Adenosylmethioninamine + CO2, EC 4.1.1.50
   S-Adenosyl-L-methionine + H+ => CO2 + S-Adenosylmethioninamine  (cytoplasmic)
   Genes: speD_1 [SULAZ_0377]
   KEGG R00178

Subsystem: Arginine and proline metabolism